Path2Models BMID000000142503: Amino sugar and nucleotide sugar metabolism
Organism: Cronobacter sakazakii ES15
44 reactions and 46 genes.
The model assigns no subsystems; reactions are grouped by the KEGG pathway of their KEGG reaction, so a group may be only a fragment of its pathway. Arrows are two-way because the pipeline did not curate directions.

1. GDP-L-fucose:NADP+ 4-oxidoreductase (3,5-epimerizing), EC 1.1.1.271
   H(+) + GDP-4-dehydro-6-deoxy-alpha-D-mannose(2-) + NADPH ⇌ GDP-beta-L-fucose(2-) + NADP(+)  (intracellular)
   Genes: ES15_1404

2. UDP-N-acetylmuramate:NADP+ oxidoreductase, EC 1.1.1.158
   H(+) + UDP-N-acetyl-3-O-(1-carboxylatovinyl)-alpha-D-glucosamine + NADPH ⇌ NADP(+) + UDP-N-acetyl-alpha-D-muramate  (intracellular)
   Genes: ES15_3640

3. UDP-N-acetylmuramate:NADP+ oxidoreductase, EC 1.1.1.158
   H(+) + NADH(2-) + UDP-N-acetyl-3-O-(1-carboxylatovinyl)-alpha-D-glucosamine ⇌ UDP-N-acetyl-alpha-D-muramate + NAD(+)  (intracellular)
   Genes: ES15_3640

4. UDP-glucose:NAD+ 6-oxidoreductase, EC 1.1.1.22
   H2O + UDP-D-glucose(2-) + 2 NAD(+) ⇌ 3 H(+) + 2 NADH(2-) + UDP-alpha-D-glucuronate(3-)  (intracellular)
   Genes: ES15_1761

5. UDP-N-acetyl-D-mannosamine:NAD+ 1-oxidoreductase, EC 1.1.1.336
   H2O + 2 NAD(+) + UDP-N-acetyl-alpha-D-mannosamine ⇌ 3 H(+) + 2 NADH(2-) + UDP-N-acetyl-alpha-D-mannosaminouronate  (intracellular)
   Genes: ES15_3696

6. UDP-glucuronate 4-epimerase, EC 5.1.3.6
   UDP-alpha-D-galacturonate ⇌ UDP-alpha-D-glucuronate(3-)  (intracellular)
   Genes: ES15_1762

7. GDP-mannose 4,6-hydro-lyase (GDP-4-dehydro-6-deoxy-D-mannose-forming), EC 4.2.1.47
   H2O + GDP-4-dehydro-6-deoxy-alpha-D-mannose(2-) ⇌ GDP-alpha-D-mannose  (intracellular)
   Genes: ES15_1403

8. GTP:alpha-D-mannose-1-phosphate guanylyltransferase, EC 2.7.7.13
   H(+) + GTP + alpha-D-mannose 1-phosphate(2-) ⇌ diphosphate(3-) + GDP-alpha-D-mannose  (intracellular)
   Genes: ES15_1407

9. GDP:D-mannose-1-phosphate guanylyltransferase, EC 2.7.7.22
   H(+) + GDP-alpha-D-mannose + phosphate ⇌ H(+) + GDP(2-) + alpha-D-mannose 1-phosphate(2-)  (intracellular)
   Genes: ES15_1407

10. D-mannose 6-phosphate 1,6-phosphomutase, EC 5.4.2.8
   alpha-D-mannose 1-phosphate(2-) ⇌ D-mannopyranose 6-phosphate(2-)  (intracellular)
   Genes: ES15_1408

11. Protein-N(pai)-phosphohistidine:sugar N(pai)-phosphotransferase, EC 2.7.1.69
   2 H(+) + D-mannopyranose 6-phosphate(2-) + Protein histidine ⇌ D-mannopyranose + Protein N(pi)-phospho-L-histidine  (intracellular)
   Genes: ES15_1636 or ES15_1637 or ES15_1638

12. Protein-N(pai)-phosphohistidine:sugar N(pai)-phosphotransferase, EC 2.7.1.69
   2 H(+) + alpha-D-glucose 6-phosphate(2-) + Protein histidine ⇌ D-glucopyranose + Protein N(pi)-phospho-L-histidine  (intracellular)
   Genes: ES15_0785 or ES15_1007 or ES15_1095 or ES15_2130 or ES15_2385

13. Protein-N(pai)-phosphohistidine:sugar N(pai)-phosphotransferase, EC 2.7.1.69
   2 H(+) + N-acetyl-beta-muramate 6-phosphate + Protein histidine ⇌ N-acetylmuramate + Protein N(pi)-phospho-L-histidine  (intracellular)
   Genes: ES15_1095

14. Protein-N(pai)-phosphohistidine:sugar N(pai)-phosphotransferase, EC 2.7.1.69
   2 H(+) + 2-ammonio-2-deoxy-D-glucopyranose 6-phosphate(1-) + Protein histidine ⇌ 2-ammonio-2-deoxy-D-glucopyranose + Protein N(pi)-phospho-L-histidine  (intracellular)
   Genes: ES15_2849

15. Protein-N(pai)-phosphohistidine:sugar N(pai)-phosphotransferase, EC 2.7.1.69
   2 H(+) + N-acetyl-D-glucosamine 6-phosphate + Protein histidine ⇌ N-acetyl-D-glucosamine + Protein N(pi)-phospho-L-histidine  (intracellular)
   Genes: ES15_2741

16. chitobiose N-acetylglucosaminohydrolase, EC 3.2.1.52
   N,N'-diacetylchitobiose + H2O ⇌ 2 N-acetyl-D-glucosamine  (intracellular)
   Genes: ES15_2379 or ES15_2737

17. ATP:D-mannose 6-phosphotransferase, EC 2.7.1.1, 2.7.1.7
   H(+) + D-mannopyranose 6-phosphate(2-) + ADP ⇌ D-mannopyranose + ATP  (intracellular)
   Genes: ES15_1636 or ES15_1637 or ES15_1638

18. D-mannose-6-phosphate aldose-ketose-isomerase, EC 5.3.1.8
   beta-D-fructofuranose 6-phosphate(2-) ⇌ D-mannopyranose 6-phosphate(2-)  (intracellular)
   Genes: ES15_1863 or ES15_2120

19. UTP:alpha-D-glucose-1-phosphate uridylyltransferase, EC 2.7.7.9
   H(+) + diphosphate(3-) + UDP-D-glucose(2-) ⇌ H(+) + UTP (3-) + alpha-D-glucose 1-phosphate(2-)  (intracellular)
   Genes: ES15_1415 or ES15_1760

20. alpha-D-Glucose 1-phosphate 1,6-phosphomutase, EC 5.4.2.10, 5.4.2.2, 5.4.2.5, 5.4.2.6, 5.4.2.8
   alpha-D-glucose 6-phosphate(2-) ⇌ alpha-D-glucose 1-phosphate(2-)  (intracellular)
   Genes: ES15_2730

21. UDP-glucose:alpha-D-galactose-1-phosphate uridylyltransferase, EC 2.7.7.12
   alpha-D-galactose 1-phosphate(2-) + UDP-D-glucose(2-) ⇌ alpha-D-glucose 1-phosphate(2-) + UDP-alpha-D-galactose  (intracellular)
   Genes: ES15_2678

22. ATP:alpha-D-glucose-1-phosphate adenylyltransferase, EC 2.7.7.27
   H(+) + ATP + alpha-D-glucose 1-phosphate(2-) ⇌ diphosphate(3-) + ADP-D-glucose  (intracellular)
   Genes: ES15_0242

23. UTP:N-acetyl-alpha-D-glucosamine-1-phosphate uridylyltransferase, EC 2.7.7.23
   H(+) + diphosphate(3-) + UDP-N-acetyl-alpha-D-glucosamine(2-) ⇌ H(+) + UTP (3-) + N-acetyl-alpha-D-glucosamine 1-phosphate(2-)  (intracellular)
   Genes: ES15_3904

24. Acetyl-CoA:D-glucosamine-1-phosphate N-acetyltransferase, EC 2.3.1.157
   H(+) + CoA + N-acetyl-alpha-D-glucosamine 1-phosphate(2-) ⇌ acetyl-CoA(4-) + alpha-D-glucosamine 1-phosphate(1-)  (intracellular)
   Genes: ES15_3904

25. acetyl-CoA:D-glucosamine-6-phosphate N-acetyltransferase, EC 2.3.1.4
   H(+) + CoA + N-acetyl-D-glucosamine 6-phosphate ⇌ acetyl-CoA(4-) + 2-ammonio-2-deoxy-D-glucopyranose 6-phosphate(1-)  (intracellular)
   Genes: ES15_2743

26. L-glutamine:D-fructose-6-phosphate isomerase (deaminating), EC 2.6.1.16
   L-glutamine zwitterion + beta-D-fructofuranose 6-phosphate(2-) ⇌ 2-ammonio-2-deoxy-D-glucopyranose 6-phosphate(1-) + L-glutamate  (intracellular)
   Genes: ES15_3903 or ES15_2367 or ES15_2742

27. D-glucosamine-6-phosphate aminohydrolase (ketol isomerizing), EC 3.5.99.6
   H2O + 2-ammonio-2-deoxy-D-glucopyranose 6-phosphate(1-) ⇌ NH4(+) + beta-D-fructofuranose 6-phosphate(2-)  (intracellular)
   Genes: ES15_2742 or ES15_2367 or ES15_3903

28. alpha-D-Glucose 6-phosphate ketol-isomerase, EC 5.3.1.9
   beta-D-fructofuranose 6-phosphate(2-) ⇌ alpha-D-glucose 6-phosphate(2-)  (intracellular)
   Genes: ES15_0391

29. ATP:alpha-D-glucose 6-phosphotransferase, EC 2.7.1.1, 2.7.1.2
   H(+) + alpha-D-glucose 6-phosphate(2-) + ADP ⇌ ATP + alpha-D-glucose  (intracellular)
   Genes: ES15_1113

30. Polyphosphate:D-glucose 6-phosphotransferase, EC 2.7.1.63
   an oligophosphate + alpha-D-glucose ⇌ an oligophosphate + alpha-D-glucose 6-phosphate(2-)  (intracellular)
   Genes: ES15_1113

31. ATP:D-fructose 6-phosphotransferase, EC 2.7.1.1, 2.7.1.4
   H(+) + ADP + beta-D-fructofuranose 6-phosphate(2-) ⇌ beta-D-fructofuranose + ATP  (intracellular)
   Genes: ES15_2990 or ES15_3482

32. N-Acetyl-D-glucosamine-6-phosphate amidohydrolase, EC 3.5.1.25
   H2O + N-acetyl-D-glucosamine 6-phosphate ⇌ acetate + 2-ammonio-2-deoxy-D-glucopyranose 6-phosphate(1-)  (intracellular)
   Genes: ES15_2743

33. D-Glucosamine 1-phosphate 1,6-phosphomutase, EC 5.4.2.10, 5.4.2.2
   alpha-D-glucosamine 1-phosphate(1-) ⇌ 2-ammonio-2-deoxy-D-glucopyranose 6-phosphate(1-)  (intracellular)
   Genes: ES15_3518

34. UTP:alpha-D-galactose-1-phosphate uridylyltransferase, EC 2.7.7.10
   H(+) + diphosphate(3-) + UDP-alpha-D-galactose ⇌ H(+) + UTP (3-) + alpha-D-galactose 1-phosphate(2-)  (intracellular)
   Genes: ES15_2678

35. ATP:D-galactose 1-phosphotransferase, EC 2.7.1.6
   H(+) + alpha-D-galactose 1-phosphate(2-) + ADP ⇌ ATP + D-galactopyranose  (intracellular)
   Genes: ES15_2679

36. UDP-glucose 4-epimerase, EC 5.1.3.2
   UDP-D-glucose(2-) ⇌ UDP-alpha-D-galactose  (intracellular)
   Genes: ES15_2677

37. UDP-N-acetyl-D-glucosamine 2-epimerase, EC 3.2.1.-, 3.2.1.183, 5.1.3.14
   H2O + UDP-N-acetyl-alpha-D-glucosamine(2-) ⇌ H(+) + UDP + N-acetyl-alpha-D-mannosamine  (intracellular)
   Genes: ES15_3697

38. ATP:N-acyl-D-mannosamine 6-phosphotransferase, EC 2.7.1.59, 2.7.1.60
   H(+) + N-acetyl-D-mannosamine-6-phosphate + ADP ⇌ ATP + N-acetyl-alpha-D-mannosamine  (intracellular)
   Genes: ES15_3559

39. D-Mannitol:NAD+ 2-oxidoreductase, EC 4.1.3.3
   pyruvate + N-acetyl-alpha-D-mannosamine ⇌ N-acetylneuraminate  (intracellular)
   Genes: ES15_3561

40. UDP-N-acetyl-D-glucosamine 2-epimerase, EC 5.1.3.14
   UDP-N-acetyl-alpha-D-glucosamine(2-) ⇌ UDP-N-acetyl-alpha-D-mannosamine  (intracellular)
   Genes: ES15_3697

41. Phosphoenolpyruvate:UDP-N-acetyl-D-glucosamine 1-carboxyvinyl-transferase, EC 2.5.1.7
   UDP-N-acetyl-alpha-D-glucosamine(2-) + phosphoenolpyruvate ⇌ UDP-N-acetyl-3-O-(1-carboxylatovinyl)-alpha-D-glucosamine + phosphate  (intracellular)
   Genes: ES15_3533

42. N-Acetyl-D-glucosamine 6-phosphate 2-epimerase, EC 5.1.3.9
   N-acetyl-D-glucosamine 6-phosphate ⇌ N-acetyl-D-mannosamine-6-phosphate  (intracellular)
   Genes: ES15_0786

43. N-acetylmuramate 6-phosphate hydro-lyase (N-acetyl-D-glucosamine 6-phosphate forming), EC 4.2.1.126
   (R)-lactate + N-acetyl-D-glucosamine 6-phosphate ⇌ N-acetyl-beta-muramate 6-phosphate + H2O  (intracellular)
   Genes: ES15_0972

44. alpha-L-arabinan arabinofuranohydrolase, EC 3.2.1.55
   H2O + Arabinan ⇌ L-arabinopyranose + Arabinan  (intracellular)
   Genes: ES15_2095